One subsystem of SRR9222419.asm1 (Gibbons-Lab/2021_microbiome_course_data), a genome-scale metabolic model of an organism or community that the file does not name: 22 reactions and 37 genes.
The model file names no subsystems; reactions are grouped by the subsystem or pathway that their identifiers have in BiGG, VMH, KEGG or MetaCyc, so a group may be only a fragment of its pathway.

1. 3-deoxy-D-arabino-heptulosonate 7-phosphate synthetase, EC 2.5.1.54
   D-Erythrose 4-phosphate + H2O + Phosphoenolpyruvate -> 2-Dehydro-3-deoxy-D-arabino-heptonate 7-phosphate + Phosphate  (cytosol)
   Genes: k141_316_45
   Rhea 14717, 14718; KEGG R01826; MetaNetX MNXR97218

2. 3-dehydroquinate synthase, EC 4.2.3.4
   2-Dehydro-3-deoxy-D-arabino-heptonate 7-phosphate -> 3-Dehydroquinate + Phosphate  (cytosol)
   Genes: k141_196_197 or k141_393_39
   Rhea 21968, 21969; KEGG R03083; MetaNetX MNXR97447

3. 3-dehydroquinate dehydratase, irreversible, EC 4.2.1.10
   3-Dehydroquinate -> 3-Dehydroshikimate + H2O  (cytosol)
   Genes: k141_196_126 or k141_196_197 or k141_20_19 or k141_407_23
   Rhea 21096, 21097; KEGG R03084; MetaNetX MNXR97449

4. Shikimate dehydrogenase, EC 1.1.1.25, 1.1.1.282
   3-Dehydroshikimate + H+ + NADPH <-> NADP+ + Shikimate  (cytosol)
   Genes: k141_196_197 or k141_355_2 or k141_398_60
   Rhea 17737, 17738; KEGG R02413; MetaNetX MNXR104378

5. Shikimate kinase, EC 2.7.1.71
   ATP + Shikimate -> ADP + H+ + Shikimate 5-phosphate  (cytosol)
   Genes: k141_196_197 or k141_289_21 or k141_393_39 or k141_452_101
   Rhea 13121, 13122; KEGG R02412; MetaNetX MNXR104379

6. 3-phosphoshikimate 1-carboxyvinyltransferase, EC 2.5.1.19
   Phosphoenolpyruvate + Shikimate 5-phosphate <-> 5-O-(1-Carboxyvinyl)-3-phosphoshikimate + Phosphate  (cytosol)
   Genes: k141_196_197 or k141_196_198 or k141_393_33
   Rhea 21256, 21257; KEGG R03460; MetaNetX MNXR103226

7. Chorismate synthase, EC 4.2.3.5
   5-O-(1-Carboxyvinyl)-3-phosphoshikimate -> Chorismate + Phosphate  (cytosol)
   Genes: k141_196_196 or k141_355_6
   Rhea 21020, 21021; KEGG R01714; MetaNetX MNXR96709

8. Anthranilate synthase, EC 4.1.3.27
   Chorismate + L-Glutamine -> Anthranilate + L-Glutamate + H+ + Pyruvate  (cytosol)
   Genes: k141_397_2 or k141_397_3 or (k141_397_1 and k141_397_3) or (k141_397_2 and k141_397_3)
   Rhea 21732, 21733; KEGG R00986; MetaNetX MNXR95843

9. Anthranilate phosphoribosyltransferase, EC 2.4.2.18
   Anthranilate + 5-Phospho-alpha-D-ribose 1-diphosphate -> Diphosphate + N-(5-Phospho-D-ribosyl)anthranilate  (cytosol)
   Genes: k141_397_1 or k141_397_2 or k141_397_3
   Rhea 11768, 11769; KEGG R01073; MetaNetX MNXR95842

10. Phosphoribosylanthranilate isomerase (irreversible), EC 5.3.1.24
   N-(5-Phospho-D-ribosyl)anthranilate -> 1-(2-Carboxyphenylamino)-1-deoxy-D-ribulose 5-phosphate  (cytosol)
   Genes: k141_103_9 or k141_145_2 or k141_145_3
   Rhea 21540, 21541; KEGG R03509; MetaNetX MNXR103156

11. Indole-3-glycerol-phosphate synthase, EC 4.1.1.48
   1-(2-Carboxyphenylamino)-1-deoxy-D-ribulose 5-phosphate + H+ -> C'-(3-Indolyl)-glycerol 3-phosphate + CO2 + H2O  (cytosol)
   Genes: k141_145_2 or k141_397_2
   Rhea 23476, 23477; KEGG R03508; MetaNetX MNXR100814

12. Tryptophan synthase (indoleglycerol phosphate), EC 4.2.1.20
   C'-(3-Indolyl)-glycerol 3-phosphate + L-Serine -> Glyceraldehyde 3-phosphate + H2O + L-Tryptophan  (cytosol)
   Genes: k141_145_4 or k141_397_4 or (k141_145_4 and k141_397_4) or (k141_145_4 and k141_441_18) or (k141_145_4 and k141_397_4 and k141_441_18)
   Rhea 10532, 10533; KEGG R02722; MetaNetX MNXR104343

13. Tryptophan synthase (indoleglycerol phosphate), EC 4.1.2.8, 4.2.1.20
   C'-(3-Indolyl)-glycerol 3-phosphate -> Glyceraldehyde 3-phosphate + Indole  (cytosol)
   Genes: k141_145_4 or k141_397_4 or (k141_145_4 and k141_397_4)
   Rhea 14081, 14082; KEGG R02340; MetaNetX MNXR99889

14. Tryptophan synthase (indole), EC 4.2.1.122, 4.2.1.20
   Indole + L-Serine -> H2O + L-Tryptophan  (cytosol)
   Genes: k141_397_4 or k141_441_18 or (k141_145_4 and k141_397_4)
   Rhea 26434, 26435; KEGG R00674; MetaNetX MNXR104946

15. Phenylalanine transaminase, EC 2.6.1.1, 2.6.1.5, 2.6.1.57, 2.6.1.9
   2-Oxoglutarate + L-Phenylalanine <-> L-Glutamate + Phenylpyruvate  (cytosol)
   Genes: k141_103_21 or k141_215_21 or k141_267_21 or k141_330_34 or k141_342_3 or k141_345_89 or k141_374_12 or k141_381_5 or (k141_164_30 and k141_342_113)
   Rhea 25152, 25153; KEGG R00694; MetaNetX MNXR126234

16. Tyrosine transaminase, EC 2.6.1.1, 2.6.1.5, 2.6.1.57, 2.6.1.9
   2-Oxoglutarate + L-Tyrosine <-> 3-(4-Hydroxyphenyl)pyruvate + L-Glutamate  (cytosol)
   Genes: k141_103_21 or k141_215_21 or k141_267_21 or k141_330_34 or k141_345_89 or k141_374_12 or k141_381_5 or (k141_164_30 and k141_342_113)
   Rhea 15093, 15094; KEGG R00734; MetaNetX MNXR105000

17. Tyrosine transaminase  irreversible, EC 2.6.1.1, 2.6.1.5, 2.6.1.57, 2.6.1.9
   3-(4-Hydroxyphenyl)pyruvate + L-Glutamate -> 2-Oxoglutarate + L-Tyrosine  (cytosol)
   Genes: k141_215_21 or k141_342_3 or k141_374_12
   Rhea 15093, 15094; KEGG R00734; MetaNetX MNXR105000

18. Chorismate mutase, EC 5.4.99.5
   Chorismate -> Prephenate  (cytosol)
   Genes: k141_316_45 or k141_381_3 or k141_381_4 or k141_381_6
   Rhea 13897, 13898; KEGG R01715; MetaNetX MNXR96708

19. Prephenate dehydrogenase, EC 1.3.1.12
   NAD+ + Prephenate -> 3-(4-Hydroxyphenyl)pyruvate + CO2 + NADH  (cytosol)
   Genes: k141_196_198 or k141_381_3 or k141_381_4
   Rhea 13869, 13870; KEGG R01728; MetaNetX MNXR103121

20. Prephenate dehydratase, EC 4.2.1.51, 4.2.1.91
   H+ + Prephenate -> CO2 + H2O + Phenylpyruvate  (cytosol)
   Genes: k141_316_45 or k141_381_6
   Rhea 21648, 21649; KEGG R01373; MetaNetX MNXR126086

21. Indole 3 pyruvate decarboxylase, EC 4.1.1.43, 4.1.1.74
   H+ + Indolepyruvate <-> CO2 + Indole 3 acetaldehyde  (cytosol)
   Rhea 18017, 18018; KEGG R01974; MetaNetX MNXR100837

22. Aldehyde dehydrogenase  indole 3 acetaldehyde  NADP, EC 1.2.1.5
   H2O + Indole 3 acetaldehyde + NADP+ -> 2 H+ + Indole 3 acetate + NADPH  (cytosol)
   Genes: k141_292_20
   MetaNetX MNXR95746

Genes: k141_292_20, k141_397_1, k141_397_2, k141_397_3, k141_316_45, k141_381_3, k141_381_4, k141_381_6, k141_196_196, k141_355_6, k141_196_197, k141_393_39, k141_196_126, k141_20_19, k141_407_23, k141_145_2, k141_103_21, k141_215_21, k141_267_21, k141_330_34, k141_342_3, k141_345_89, k141_374_12, k141_381_5, k141_164_30, k141_342_113, k141_196_198, k141_103_9, k141_145_3, k141_393_33, k141_355_2, k141_398_60, k141_289_21, k141_452_101, k141_145_4, k141_397_4, k141_441_18

Subsystem: Tyrosine, Tryptophan, and Phenylalanine Metabolism